One subsystem of Path2Models BMID000000140878, a genome-scale metabolic model of Eggerthella lenta (strain ATCC 25559 / DSM 2243 / JCM 9979 / NCTC 11813 / VPI 0255): 3 reactions and 8 genes.
The model assigns no subsystems; reactions are grouped by the KEGG pathway of their KEGG reaction, so a group may be only a fragment of its pathway. Arrows are two-way because the pipeline did not curate directions.

1. D-alanine:D-alanine ligase (ADP-forming), EC 6.3.2.4
   H(+) + D-alanyl-D-alanine + ADP + phosphate <-> 2 D-alanine zwitterion + ATP  (intracellular)
   Genes: Elen_2988 or Elen_3114 or MetaCyc_GHWY_3045_MONOMER or MetaCyc_GHWY_3175_MONOMER

2. alanine racemase, EC 5.1.1.1
   D-alanine zwitterion <-> L-alanine zwitterion  (intracellular)
   Genes: Elen_2785 or MetaCyc_GHWY_2836_MONOMER

3. D-Alanine:poly(ribitol phosphate) ligase (AMP-forming), EC 6.1.1.13
   H(+) + diphosphate(3-) + AMP + O-D-alanyl-poly(ribitol phosphate) <-> D-alanine zwitterion + poly(ribitol phosphate) + ATP  (intracellular)
   Genes: Elen_1791 or Elen_1793

Genes: Elen_2988, Elen_3114, MetaCyc_GHWY_3045_MONOMER, MetaCyc_GHWY_3175_MONOMER, Elen_2785, MetaCyc_GHWY_2836_MONOMER, Elen_1791, Elen_1793

Subsystem: D-Alanine metabolism